Arginine biosynthesis - Paenibacillus sp. JNUCC32
KEGG pathway pajn00220
Organism: Paenibacillus sp. JNUCC32 (Prokaryotes > Bacteria > Bacilli > Paenibacillus)
The steps and any description are KEGG's general ones. This genome's genes are matched to them by orthology.
Only part of this genome's gene assignments is listed here.
Class: Metabolism > Amino acid metabolism

[Ornithine-ammonia cycle (module M00978, partly present)]
1) Ammonia => L-Glutamine. ATP + L-Glutamate + Ammonia <=> ADP + Orthophosphate + L-Glutamine (R00253, EC 6.3.1.2). Catalysed by glutamine synthetase: glnA (JNUCC32_00565), glnA (JNUCC32_13580).
2) L-Glutamine => Carbamoyl phosphate. 2 ATP + L-Glutamine + HCO3- + H2O <=> 2 ADP + Orthophosphate + L-Glutamate + Carbamoyl phosphate (R00575, EC 6.3.5.5). Catalysed by carbamoyl-phosphate synthase large subunit: carB (JNUCC32_16145); carbamoyl-phosphate synthase small subunit: carA (JNUCC32_16150).
3) Carbamoyl phosphate => L-Citrulline. Carbamoyl phosphate + L-Ornithine <=> Orthophosphate + L-Citrulline (R01398, EC 2.1.3.3). Catalysed by ornithine carbamoyltransferase: argF (JNUCC32_27540).
4) L-Citrulline => N-(L-Arginino)succinate. Reaction R01954.
5) N-(L-Arginino)succinate => L-Arginine. N-(L-Arginino)succinate <=> Fumarate + L-Arginine (R01086, EC 4.3.2.1). Catalysed by argininosuccinate lyase: argH (JNUCC32_27550).
6) L-Arginine => CO2 + Ammonia. Reaction R13308.

[Further reactions]
N-Acetyl-L-glutamate => N-Acetyl-L-glutamate 5-phosphate. ATP + N-Acetyl-L-glutamate <=> ADP + N-Acetyl-L-glutamate 5-phosphate (R02649, EC 2.7.2.8). Catalysed by acetylglutamate kinase: argB (JNUCC32_27530).
L-Arginine => L-Ornithine + Urea. L-Arginine + H2O <=> L-Ornithine + Urea (R00551, EC 3.5.3.1). Catalysed by arginase: JNUCC32_08230.
L-Glutamate <=> Ammonia. L-Glutamate + NADP+ + H2O <=> 2-Oxoglutarate + Ammonia + NADPH + H+ (R00248, EC 1.4.1.4). Catalysed by glutamate dehydrogenase (NADP+): gdhA (JNUCC32_00990).
L-Glutamine => Ammonia. L-Glutamine + H2O <=> L-Glutamate + Ammonia (R00256, EC 3.5.1.2, 6.3.5.5). Catalysed by glutaminase: glsA (JNUCC32_11900); carbamoyl-phosphate synthase large subunit: carB; carbamoyl-phosphate synthase small subunit: carA; phosphoribosylformylglycinamidine synthase subunit PurQ / glutaminase: purQ (JNUCC32_20585).
Urea => Ammonia + HCO3-. Urea + 2 H2O <=> HCO3- + 2 Ammonia (R13420, EC 3.5.1.5). Catalysed by urease subunit alpha: ureC (JNUCC32_10555); urease subunit gamma/beta: ureA (JNUCC32_10550).

[Modules complete in this genome]
Ornithine biosynthesis, glutamate => ornithine (M00028)
